Ubiquinone and other terpenoid-quinone biosynthesis in Enterococcus faecium VAN 476
Subsystem of AGORA2 Enterococcus faecium VAN 476, a genome-scale metabolic model of Enterococcus faecium VAN 476, version 2.01. It holds 19 reactions and 2 genes.

reaction | equation | compartment | EC | gene rule | PMID
ICHORS: isochorismate synthase | chorismate <-> Isochorismate | cytosol | 5.4.99.6 | - | -
2S6HCC: 2 succinyl 6 hydroxy 2 4 cyclohexadiene 1 carboxylate synthase | 2-Oxoglutarate + proton + Isochorismate <-> 2-Succinyl-6-hydroxy-2,4-cyclohexadiene-1-carboxylate + Carbon dioxide + Pyruvate | cytosol | 4.2.99.20, 2.2.1.9 | - | -
SUCBZS: O-succinylbenzoate-CoA synthase | 2-Succinyl-6-hydroxy-2,4-cyclohexadiene-1-carboxylate -> Water + o-Succinylbenzoate | cytosol | 4.2.1.- | - | -
SUCBZL: o-succinylbenzoate-CoA ligase | ATP + Coenzyme A + o-Succinylbenzoate -> AMP + Diphosphate + O-Succinylbenzoyl-CoA | cytosol | 6.2.1.26 | - | -
DHNAS: 1,4-dihydroxy-2-naphthoyl-CoA synthase | proton + O-Succinylbenzoyl-CoA -> 1,4-Dihydroxy-2-naphthoyl-CoA + Water | cytosol | - | - | -
NCOAH: 1,4-dihydroxy-2-naphthoyl-CoA hydrolase | 1,4-Dihydroxy-2-naphthoyl-CoA + Water -> Coenzyme A + 1,4-Dihydroxy-2-naphthoate + proton | cytosol | - | - | -
DHNAOT: 1,4-dihydroxy-2-naphthoate octaprenyltransferase | 1,4-Dihydroxy-2-naphthoate + all-trans-Octaprenyl diphosphate -> 2-Demethylmenaquinone 8 + Carbon dioxide + proton + Diphosphate | cytosol | - | 1169278.3.146.peg | -
AMMQT8r: S-adenosylmethione:2-demthylmenaquinone methyltransferase (menaquinone 8) | 2-Demethylmenaquinone 8 + S-Adenosyl-L-methionine <-> S-Adenosyl-L-homocysteine + proton + Menaquinone 8 | cytosol | - | - | -
AMMQT72: S-adenosylmethione,2-demthylmenaquinone methyltransferase (menaquinone 7) | S-Adenosyl-L-homocysteine + Menaquinol 7 + Nicotinamide adenine dinucleotide phosphate -> 2-Demethylmenaquinone 7 + S-Adenosyl-L-methionine + Nicotinamide adenine dinucleotide phosphate - reduced | cytosol | - | - | -
DHNAOT7: 1,4-dihydroxy-2-naphthoate polyprenyltransferase | 2-Demethylmenaquinone 7 + Carbon dioxide + Nicotinamide adenine dinucleotide - reduced + Diphosphate -> 1,4-Dihydroxy-2-naphthoate + all-trans-Heptaprenyl diphosphate + Nicotinamide adenine dinucleotide | cytosol | 2.5.1.74 | - | -
DHNAOT4: 1,4-dihydroxy-2-naphthoate octaprenyltransferase | 1,4-Dihydroxy-2-naphthoate + proton + all-trans-Octaprenyl diphosphate -> 2-Demethylmenaquinol 8 + Carbon dioxide + Diphosphate | cytosol | 2.5.1.74 | - | -
AMMQLT8: S-adenosylmethione:2-demthylmenaquinole methyltransferase (menaquinone 8) | 2-Demethylmenaquinol 8 + S-Adenosyl-L-methionine -> S-Adenosyl-L-homocysteine + proton + Menaquinol 8 | cytosol | 2.1.1.163 | - | -
DMQMT: 3-Dimethylubiquinonol 3-methyltransferase | 2-Octaprenyl-3-methyl-5-hydroxy-6-methoxy-1,4-benzoquinol + S-Adenosyl-L-methionine -> S-Adenosyl-L-homocysteine + proton + Ubiquinol-8 | cytosol | 2.1.1.64 | - | -
OMBZLM: 2-Octaprenyl-6-methoxy-benzoquinol methylase | 2-Octaprenyl-6-methoxy-1,4-benzoquinol + S-Adenosyl-L-methionine -> 2-Octaprenyl-3-methyl-6-methoxy- 1,4-benzoquinol + S-Adenosyl-L-homocysteine + proton | cytosol | 2.1.1.201 | - | -
OMMBLHX3: 2-Octaprenyl-3-methyl-6-methoxy-1,4-benzoquinol hydroxylase (anaerobic) | 2-Octaprenyl-3-methyl-6-methoxy- 1,4-benzoquinol + 2 ATP + 3 Water + Nicotinamide adenine dinucleotide -> 2-Octaprenyl-3-methyl-5-hydroxy-6-methoxy-1,4-benzoquinol + 2 ADP + 3 proton + Nicotinamide adenine dinucleotide - reduced + 2 hydrogenphosphate | cytosol | 1.14.13.- | - | -
NPHS: naphthoate synthase | O-Succinylbenzoyl-CoA -> Coenzyme A + 1,4-Dihydroxy-2-naphthoate | cytosol | 4.1.3.36 | - | -
OMPHHX3: 2-octaprenyl-6-methoxyphenol hydroxylase (anaerobic) | 2-Octaprenyl-6-methoxyphenol + 2 ATP + 3 Water + Nicotinamide adenine dinucleotide -> 2-Octaprenyl-6-methoxy-1,4-benzoquinol + 2 ADP + 3 proton + Nicotinamide adenine dinucleotide - reduced + 2 hydrogenphosphate | cytosol | 1.14.13.- | - | -
OPHBDC: Octaprenyl-hydroxybenzoate decarboxylase | 3-Octaprenyl-4-hydroxybenzoate + proton -> 2-Octaprenylphenol + Carbon dioxide | cytosol | 4.1.1.- | 1169278.3.532_6.peg | -
OPHHX3: 2-Octaprenylphenol hydroxylase (anaerobic) | 2-Octaprenylphenol + 2 ATP + 3 Water + Nicotinamide adenine dinucleotide -> 2-Octaprenyl-6-hydroxyphenol + 2 ADP + 3 proton + Nicotinamide adenine dinucleotide - reduced + 2 hydrogenphosphate | cytosol | - | - | -